One subsystem of AGORA2 Bacillus cereus E33L, a genome-scale metabolic model of Bacillus cereus E33L, version 2.01: 11 reactions and 18 genes.

- H2O + 1D-myo-inositol 1-phosphate(2-) → myo-inositol + phosphate in the cytosol. Myo-Inositol 1-Phosphatase (EC 3.1.3.25), encoded by BF28_RS11245. Rhea 27673; KEGG R01185; MetaNetX MNXR101570.
- myo-inositol + NAD+ → 2-Inosose + H+ + NADH in the cytosol. inositol 2 dehydrogenase (EC 1.1.1.18), encoded by (WP_000756241.1 or BF28_RS00445) or (WP_001101876.1 or WP_001101863.1). MetaNetX MNXR3109.
- 2-Inosose → D-2,3-Diketo 4-deoxy-epi-inositol + H2O in the cytosol. 2-Inosose dehydratase (EC 4.2.1.44), encoded by BF28_RS00400 or BF28_RS18760. MetaNetX MNXR73960.
- D-2,3-Diketo 4-deoxy-epi-inositol + H2O → 2-deoxy-5-keto-D-gluconic acid + H+ in the cytosol. D-2,3-Diketo 4-deoxy-epi-inositol dehydratase (EC 3.7.1), encoded by BF28_RS00405 or BF28_RS18765. MetaNetX MNXR87216.
- 5-Deoxy glucuronic acid ⇌ 2-deoxy-5-keto-D-gluconic acid in the cytosol. 5-deoxy-glucuronate isomerase (EC 5.3.1.-) (EC 5.3.1.30), encoded by BF28_RS00385 or BF28_RS18750 or WP_000900821.1 or WP_000900825.1. MetaNetX MNXR18179.
- ATP + 2-deoxy-5-keto-D-gluconic acid → ADP + 6-phosphonato-5-dehydro-2-deoxy-D-gluconate(3-) + H+ in the cytosol. 2-Deoxy-5-Keto-D-gluconate kinase (EC 2.7.1.92), encoded by (WP_000900821.1 or WP_000900825.1 or BF28_RS00385 or BF28_RS18750) and (BF28_RS18775 or BF28_RS00415). MetaNetX MNXR8291.
- 6-phosphonato-5-dehydro-2-deoxy-D-gluconate(3-) → Dihydroxyacetone phosphate + 3-oxopropanoate in the cytosol. 2-Deoxy-5-keto-D-gluconate 6-phosphate aldolase (EC 4.1.2.29), encoded by BF28_RS00390 or BF28_RS18755. MetaNetX MNXR7164.
- D-2,3-Diketo 4-deoxy-epi-inositol + H2O → 5-Deoxy glucuronic acid + H+ in the cytosol. D-2,3-Dikety 4-deoxy-epi-inisitol dehydratase (EC 3.7.1.22), encoded by BF28_RS18765 or BF28_RS00405. MetaNetX MNXR75503.
- H2O + 1D-myo-inositol 3-phosphate(2-) → myo-inositol + phosphate in the cytosol. Myo-Inositol 3-Phosphatase (EC 3.1.3.25), encoded by BF28_RS11245. Rhea 30742; KEGG R01187; MetaNetX MNXR101574.
- H2O + 1D-myo-inositol 4-phosphate(2-) → myo-inositol + phosphate in the cytosol. Myo-Inositol 4-Phosphatase (EC 3.1.3.25), encoded by BF28_RS11245. Rhea 30738; KEGG R01186; MetaNetX MNXR101579.
- ATP + 1-phosphatidyl-1D-myo-inositol 4-phosphate(3-) ⇌ ADP + H+ + phosphatidylinositol 4,5-bisphosphate in the cytosol. ATP:1-phosphatidyl-1D-myo-inositol-4-phosphate 5-phosphotransferase, encoded by WP_000836637.1.

Subsystem: Inositol phosphate metabolism